Model Exported from COBRA Toolbox (emilpaulitz/PCM): MetaCyc:photorespiration III
Organism: Arabidopsis thaliana
4 reactions and 8 genes.

1. RuBisCO (RBO_h), EC 4.1.1.39
   O2, oxygen + Ribulose 1,5-bisphosphate + 3 rubisco carboxylation/oxygenation constraint -> 2 H+, proton + 3-Phosphoglycerate + 2-Phosphoglycolate  (chloroplast)
   Genes: ((lcl_NC_048431.1_prot_XP_034685518.1_131 or rbcL_GeneID:38346177_ribulose) and RBCS1A) or ((lcl_NC_048431.1_prot_XP_034685518.1_131 or rbcL_GeneID:38346177_ribulose) and RBCS3B) or ((lcl_NC_048431.1_prot_XP_034685518.1_131 or rbcL_GeneID:38346177_ribulose) and RBCS2B) or ((lcl_NC_048431.1_prot_XP_034685518.1_131 or rbcL_GeneID:38346177_ribulose) and RBCS1B)

2. 2-phosphoglycolate phosphohydrolase (R01334), EC 3.1.3.18
   H2O, water + 2-Phosphoglycolate -> Orthophosphate + Glycolate  (chloroplast)
   Genes: LOC117918807 or lcl_NC_048437.1_prot_XP_034691596.1_1180

3. D-glycerate:NAD+ 2-oxidoreductase (R01388), EC 1.1.1.26, 1.1.1.29, 1.1.1.81
   NADH + Hydroxypyruvate -> NAD+ + Glycerate  (chloroplast)
   Note: Imported from aragem model, gpr from Uniprot

4. GCEA kinase (GCEAK_h), EC 2.7.1.31
   Adenosine 5-triphosphate + Glycerate -> Adenosine 5-diphosphate + H+, proton + 3-Phosphoglycerate  (chloroplast)